One subsystem of AGORA2 Salmonella enterica subsp enterica serovar Paratyphi C strain, a genome-scale metabolic model of Salmonella enterica subsp enterica serovar Paratyphi C strain, version 2.01: 434 reactions (part 1 of 2).

1. (S)-propane-1,2-diol diffusion extracellular to periplasm
   (S)-propane-1,2-diol [extracellular space] ⇌ (S)-propane-1,2-diol [periplasm]

2. S-Propane-1,2-diol facilitated transport, periplasmatic
   (S)-propane-1,2-diol [periplasm] ⇌ (S)-propane-1,2-diol [cytosol]

3. 1,5-Diaminopentane diffusion extracellular to periplasm
   1,5-Diaminopentane [extracellular space] ⇌ 1,5-Diaminopentane [periplasm]

4. Lysine/Cadaverine antiporter, periplasmatic
   1,5-Diaminopentane [cytosol] + H+ [periplasm] + L-lysine [periplasm] ⇌ 1,5-Diaminopentane [periplasm] + H+ [cytosol] + L-lysine [cytosol]

5. L-lysine reversible transport via proton symport, periplasmatic
   H+ [periplasm] + L-lysine [periplasm] ⇌ H+ [cytosol] + L-lysine [cytosol]

6. L-lysine transport out via proton antiport (cytoplasm to extracellular), periplasmatic
   H+ [periplasm] + L-lysine [cytosol] → H+ [cytosol] + L-lysine [periplasm]

7. L-lysine diffusion extracellular to periplasm
   L-lysine [extracellular space] ⇌ L-lysine [periplasm]

8. 1,5-Diaminopentane (cadaverine) export, periplasmatic
   1,5-Diaminopentane [cytosol] → 1,5-Diaminopentane [periplasm]

9. 2-Dehydro-3-deoxy-D-gluconate diffusion extracellular to periplasm
   2-Dehydro-3-deoxy-D-gluconate [extracellular space] ⇌ 2-Dehydro-3-deoxy-D-gluconate [periplasm]

10. 2-dehydro-3-deoxy-D-gluconate transport via proton symport, reversible, periplasmatic
   2-Dehydro-3-deoxy-D-gluconate [periplasm] + H+ [periplasm] ⇌ 2-Dehydro-3-deoxy-D-gluconate [cytosol] + H+ [cytosol]

11. 2-Demethylmenaquinone 8 diffusion extracellular to periplasm
   2-Demethylmenaquinone 8 [extracellular space] ⇌ 2-Demethylmenaquinone 8 [periplasm]

12. 2-Demethylmenaquinone 8 uptake via ABC transporter, periplasmatic
   2-Demethylmenaquinone 8 [periplasm] + ATP [cytosol] + H2O [cytosol] → 2-Demethylmenaquinone 8 [cytosol] + ADP [cytosol] + H+ [cytosol] + phosphate [cytosol]

13. (3,4-dihydroxyphenyl)acetate diffusion extracellular to periplasm
   (3,4-dihydroxyphenyl)acetate [extracellular space] ⇌ (3,4-dihydroxyphenyl)acetate [periplasm]

14. (3,4-dihydroxyphenyl)acetate transport in via proton symport reversible, periplasmatic
   (3,4-dihydroxyphenyl)acetate [periplasm] + H+ [periplasm] ⇌ (3,4-dihydroxyphenyl)acetate [cytosol] + H+ [cytosol]

15. L-dopa diffusion extracellular to periplasm
   L-dopa [extracellular space] ⇌ L-dopa [periplasm]

16. L-Dopa/Dopamine antiport, periplasmatic
   L-dopa [periplasm] + Dopamine [cytosol] ⇌ L-dopa [cytosol] + Dopamine [periplasm]

17. Dopamine diffusion extracellular to periplasm
   Dopamine [extracellular space] ⇌ Dopamine [periplasm]

18. 3-Hydroxyphenylacetate diffusion extracellular to periplasm
   3-Hydroxyphenylacetate [extracellular space] ⇌ 3-Hydroxyphenylacetate [periplasm]

19. 3-Hydroxyphenylacetate transport in via proton symport reversible, periplasmatic
   3-Hydroxyphenylacetate [periplasm] + H+ [periplasm] ⇌ 3-Hydroxyphenylacetate [cytosol] + H+ [cytosol]

20. 4-Aminobutanoate diffusion extracellular to periplasm
   4-Aminobutanoate [extracellular space] ⇌ 4-Aminobutanoate [periplasm]

21. Transport of 4-Aminobutyrate  via Proton Symport, Reversible, periplasmatic
   4-Aminobutanoate [periplasm] + H+ [periplasm] ⇌ 4-Aminobutanoate [cytosol] + H+ [cytosol]

22. (4-hydroxyphenyl)acetaldehyde diffusion extracellular to periplasm
   (4-hydroxyphenyl)acetaldehyde [extracellular space] ⇌ (4-hydroxyphenyl)acetaldehyde [periplasm]

23. (4-hydroxyphenyl)acetaldehyde transport in via proton symport reversible, periplasmatic
   (4-hydroxyphenyl)acetaldehyde [periplasm] + H+ [periplasm] ⇌ (4-hydroxyphenyl)acetaldehyde [cytosol] + H+ [cytosol]

24. 5-aminosalicylic acid (Mesalamine) diffusion extracellular to periplasm
   5-Aminosalicylic Acid (Mesalamine) [extracellular space] ⇌ 5-Aminosalicylic Acid (Mesalamine) [periplasm]

25. 5-aminosalicylic acid permease, periplasmatic
   5-Aminosalicylic Acid (Mesalamine) [periplasm] ⇌ 5-Aminosalicylic Acid (Mesalamine) [cytosol]

26. 5-Fluorouracil diffusion extracellular to periplasm
   5-Fluorouracil [extracellular space] ⇌ 5-Fluorouracil [periplasm]

27. 5-Fluorouracil transport via Faciliated Diffusion, periplasmatic
   5-Fluorouracil [periplasm] ⇌ 5-Fluorouracil [cytosol]

28. 5-Methylthioadenosine diffusion extracellular to periplasm
   5-Methylthioadenosine [extracellular space] ⇌ 5-Methylthioadenosine [periplasm]

29. Transport of 5-S-Methyl-5-Thioadenosine, periplasmatic
   5-Methylthioadenosine [periplasm] ⇌ 5-Methylthioadenosine [cytosol]

30. 7-Aminoclonazepam diffusion extracellular to periplasm
   7-Aminoclonazepam [extracellular space] ⇌ 7-Aminoclonazepam [periplasm]

31. N-Acetyl-5-Aminosalicylic Acid permease, periplasmatic
   N-Acetyl-5-Aminosalicylic Acid [cytosol] ⇌ N-Acetyl-5-Aminosalicylic Acid [periplasm]

32. N-Acetyl-5-Aminosalicylic Acid diffusion extracellular to periplasm
   N-Acetyl-5-Aminosalicylic Acid [extracellular space] ⇌ N-Acetyl-5-Aminosalicylic Acid [periplasm]

33. acetaldehyde diffusion extracellular to periplasm
   Acetaldehyde [extracellular space] ⇌ Acetaldehyde [periplasm]

34. Acetaldehyde Reversible Transport, periplasmatic
   Acetaldehyde [periplasm] ⇌ Acetaldehyde [cytosol]

35. N-acetyl-D-glucosamine diffusion extracellular to periplasm
   N-acetyl-D-glucosamine [extracellular space] ⇌ N-acetyl-D-glucosamine [periplasm]

36. N-acetylglucosamine transport via proton symport irreversible, periplasmatic
   N-acetyl-D-glucosamine [periplasm] + H+ [periplasm] → N-acetyl-D-glucosamine [cytosol] + H+ [cytosol]

37. N-Acetyl-D-glucosamine transport via PEP:Pyr PTS, periplasmatic
   N-acetyl-D-glucosamine [periplasm] + Phosphoenolpyruvate [cytosol] → N-acetyl-D-glucosamine 6-phosphate(2-) [cytosol] + Pyruvate [cytosol]

38. Transport of Pyruvate Reversible via Proton Symport, periplasmatic
   H+ [periplasm] + Pyruvate [periplasm] ⇌ H+ [cytosol] + Pyruvate [cytosol]

39. N-Acetylisoniazid permease, periplasmatic
   N-Acetylisoniazid [cytosol] ⇌ N-Acetylisoniazid [periplasm]

40. N-Acetylisoniazid diffusion extracellular to periplasm
   N-Acetylisoniazid [extracellular space] ⇌ N-Acetylisoniazid [periplasm]

41. N-acetylneuraminate diffusion extracellular to periplasm
   N-acetylneuraminate [extracellular space] ⇌ N-acetylneuraminate [periplasm]

42. N-acetylneuraminic acid uptake via ABC transporter, periplasmatic
   N-acetylneuraminate [periplasm] + ATP [cytosol] + H2O [cytosol] → N-acetylneuraminate [cytosol] + ADP [cytosol] + H+ [cytosol] + phosphate [cytosol]

43. acetate diffusion extracellular to periplasm
   Acetate [extracellular space] ⇌ Acetate [periplasm]

44. acetate transporter, periplasmatic
   Acetate [periplasm] ⇌ Acetate [cytosol]

45. Adenosine diffusion extracellular to periplasm
   Adenosine [extracellular space] ⇌ Adenosine [periplasm]

46. Adenosine Transport Cnt3, periplasmatic
   Adenosine [periplasm] + H+ [periplasm] ⇌ Adenosine [cytosol] + H+ [cytosol]

47. Adenosylcobalamin diffusion extracellular to periplasm
   Adenosylcobalamin [extracellular space] ⇌ Adenosylcobalamin [periplasm]

48. Adenosylcobalamin transport via ABC system, periplasmatic
   Adenosylcobalamin [periplasm] + ATP [cytosol] + H2O [cytosol] → Adenosylcobalamin [cytosol] + ADP [cytosol] + H+ [cytosol] + phosphate [cytosol]

49. Release of B12 by SIMPle Diffusion, periplasmatic
   Adenosylcobalamin [cytosol] → Adenosylcobalamin [periplasm]

50. 2-Oxoglutarate diffusion extracellular to periplasm
   2-Oxoglutarate [extracellular space] ⇌ 2-Oxoglutarate [periplasm]

51. 2-oxoglutarate reversible transport via symport, periplasmatic
   2-Oxoglutarate [periplasm] + H+ [periplasm] ⇌ 2-Oxoglutarate [cytosol] + H+ [cytosol]

52. L-alanyl-L-aspartate diffusion extracellular to periplasm
   L-alanyl-L-aspartate [extracellular space] ⇌ L-alanyl-L-aspartate [periplasm]

53. L-alanyl-L-aspartate transport via ABC system, periplasmatic
   L-alanyl-L-aspartate [periplasm] + ATP [cytosol] + H2O [cytosol] → ADP [cytosol] + L-alanyl-L-aspartate [cytosol] + H+ [cytosol] + phosphate [cytosol]

54. L-alanyl-L-glutamine diffusion extracellular to periplasm
   L-alanyl-L-glutamine [extracellular space] ⇌ L-alanyl-L-glutamine [periplasm]

55. L-alanyl-L-glutamine transport via ABC system, periplasmatic
   L-alanyl-L-glutamine [periplasm] + ATP [cytosol] + H2O [cytosol] → ADP [cytosol] + L-alanyl-L-glutamine [cytosol] + H+ [cytosol] + phosphate [cytosol]

56. L-alanyl-L-glutamate diffusion extracellular to periplasm
   L-alanyl-L-glutamate [extracellular space] ⇌ L-alanyl-L-glutamate [periplasm]

57. L-alanyl-L-glutamate transport via ABC system, periplasmatic
   L-alanyl-L-glutamate [periplasm] + ATP [cytosol] + H2O [cytosol] → ADP [cytosol] + L-alanyl-L-glutamate [cytosol] + H+ [cytosol] + phosphate [cytosol]

58. L-alanylglycine diffusion extracellular to periplasm
   L-alanylglycine [extracellular space] ⇌ L-alanylglycine [periplasm]

59. L-alanylglycine transport via ABC system, periplasmatic
   L-alanylglycine [periplasm] + ATP [cytosol] + H2O [cytosol] → ADP [cytosol] + L-alanylglycine [cytosol] + H+ [cytosol] + phosphate [cytosol]

60. L-alanyl-L-histidine diffusion extracellular to periplasm
   L-alanyl-L-histidine [extracellular space] ⇌ L-alanyl-L-histidine [periplasm]

61. L-alanyl-L-histidine transport via ABC system, periplasmatic
   L-alanyl-L-histidine [periplasm] + ATP [cytosol] + H2O [cytosol] → ADP [cytosol] + L-alanyl-L-histidine [cytosol] + H+ [cytosol] + phosphate [cytosol]

62. L-alanyl-L-leucine diffusion extracellular to periplasm
   L-alanyl-L-leucine [extracellular space] ⇌ L-alanyl-L-leucine [periplasm]

63. L-alanyl-L-leucine transport via ABC system, periplasmatic
   L-alanyl-L-leucine [periplasm] + ATP [cytosol] + H2O [cytosol] → ADP [cytosol] + L-alanyl-L-leucine [cytosol] + H+ [cytosol] + phosphate [cytosol]

64. L-alanyl-L-threonine diffusion extracellular to periplasm
   L-alanyl-L-threonine [extracellular space] ⇌ L-alanyl-L-threonine [periplasm]

65. L-alanyl-L-threonine transport via ABC system, periplasmatic
   L-alanyl-L-threonine [periplasm] + ATP [cytosol] + H2O [cytosol] → ADP [cytosol] + L-alanyl-L-threonine [cytosol] + H+ [cytosol] + phosphate [cytosol]

66. D-alanine diffusion extracellular to periplasm
   D-alanine [extracellular space] ⇌ D-alanine [periplasm]

67. D-Alanine Transport via Proton Symport, periplasmatic
   D-alanine [periplasm] + H+ [periplasm] ⇌ D-alanine [cytosol] + H+ [cytosol]

68. L-alanine diffusion extracellular to periplasm
   L-alanine [extracellular space] ⇌ L-alanine [periplasm]

69. Transport of Alanine via Pat4, periplasmatic
   L-alanine [periplasm] ⇌ L-alanine [cytosol]

70. L-alanine transport in via proton symport, periplasmatic
   L-alanine [periplasm] + H+ [periplasm] → L-alanine [cytosol] + H+ [cytosol]

71. Allantoin diffusion extracellular to periplasm
   Allantoin [extracellular space] ⇌ Allantoin [periplasm]

72. Allatoin transport in via proton symport, periplasmatic
   Allantoin [periplasm] + H+ [periplasm] ⇌ Allantoin [cytosol] + H+ [cytosol]

73. 7-Amino Nitrozepam diffusion extracellular to periplasm
   7-Amino Nitrozepam [extracellular space] ⇌ 7-Amino Nitrozepam [periplasm]

74. Arabinotriose diffusion extracellular to periplasm
   Arabinotriose [extracellular space] ⇌ Arabinotriose [periplasm]

75. D-Arabinose diffusion extracellular to periplasm
   D-Arabinose [extracellular space] ⇌ D-Arabinose [periplasm]

76. D-Arabinose transport via proton symport, periplasmatic
   D-Arabinose [periplasm] + H+ [periplasm] ⇌ D-Arabinose [cytosol] + H+ [cytosol]

77. L-arabinose diffusion extracellular to periplasm
   L-arabinose [extracellular space] ⇌ L-arabinose [periplasm]

78. L-arabinose transport via ABC system, periplasmatic, EC 3.6.3.17
   L-arabinose [periplasm] + ATP [cytosol] + H2O [cytosol] → ADP [cytosol] + L-arabinose [cytosol] + H+ [cytosol] + phosphate [cytosol]

79. Arbutin diffusion extracellular to periplasm
   Arbutin [extracellular space] ⇌ Arbutin [periplasm]

80. arbutin transport via PEP:Pyr PTS, periplasmatic
   Arbutin [periplasm] + Phosphoenolpyruvate [cytosol] → Arbutin 6-phosphate [cytosol] + Pyruvate [cytosol]

81. L-arginine diffusion extracellular to periplasm
   L-arginine [extracellular space] ⇌ L-arginine [periplasm]

82. Y+Lat2 Utilized Transport, periplasmatic
   L-arginine [periplasm] + Ornithine [cytosol] ⇌ L-arginine [cytosol] + Ornithine [periplasm]

83. ornithine transport via ABC system, periplasmatic, EC 3.6.3.21
   ATP [cytosol] + H2O [cytosol] + Ornithine [periplasm] → ADP [cytosol] + H+ [cytosol] + Ornithine [cytosol] + phosphate [cytosol]

84. orntithine reversible transport in via proton symport, periplasmatic
   H+ [periplasm] + Ornithine [periplasm] ⇌ H+ [cytosol] + Ornithine [cytosol]

85. putrescine/ornithine antiporter, periplasmatic
   Ornithine [cytosol] + Putrescine [periplasm] ⇌ Ornithine [periplasm] + Putrescine [cytosol]

86. Ornithine diffusion extracellular to periplasm
   Ornithine [extracellular space] ⇌ Ornithine [periplasm]

87. L-aspartate diffusion extracellular to periplasm
   L-aspartate [extracellular space] ⇌ L-aspartate [periplasm]

88. L-aspartate transport via ABC system, periplasmatic, EC 3.6.3.21
   L-aspartate [periplasm] + ATP [cytosol] + H2O [cytosol] → ADP [cytosol] + L-aspartate [cytosol] + H+ [cytosol] + phosphate [cytosol]

89. L-asparate transport via proton symport (3 H), periplasmatic
   L-aspartate [periplasm] + 3 H+ [periplasm] → L-aspartate [cytosol] + 3 H+ [cytosol]

90. Benzamide transport via proton symport, periplasm
   Benzamide [periplasm] + H+ [periplasm] ⇌ Benzamide [cytosol] + H+ [cytosol]

91. beta-glucuronidase reaction product export Benzoate, periplasmatic
   benzoate [cytosol] → benzoate [periplasm]

92. benzoate diffusion extracellular to periplasm
   benzoate [extracellular space] ⇌ benzoate [periplasm]

93. chenodeoxycholate diffusion extracellular to periplasm
   chenodeoxycholate [extracellular space] ⇌ chenodeoxycholate [periplasm]

94. calcium(2+) diffusion extracellular to periplasm, EC 3.6.3.8
   calcium(2+) [extracellular space] ⇌ calcium(2+) [periplasm]

95. Calcium transport via proton antiport, irreversible, periplasmatic
   calcium(2+) [periplasm] + H+ [cytosol] → calcium(2+) [cytosol] + H+ [periplasm]

96. Cob(I)alamin diffusion extracellular to periplasm
   Cob(I)alamin [extracellular space] ⇌ Cob(I)alamin [periplasm]

97. Cob(1)alamin transport via ABC system, periplasmatic, EC 3.6.3.33
   ATP [cytosol] + Cob(I)alamin [periplasm] + H2O [cytosol] → ADP [cytosol] + Cob(I)alamin [cytosol] + H+ [cytosol] + phosphate [cytosol]

98. Cobalamin secretion, periplasmatic
   Cob(I)alamin [cytosol] → Cob(I)alamin [periplasm]

99. Cob(II)alamin diffusion extracellular to periplasm
   Cob(II)alamin [extracellular space] ⇌ Cob(II)alamin [periplasm]

100. Cob(II)alamin transport via ABC system, periplasmatic
   ATP [cytosol] + Cob(II)alamin [periplasm] + H2O [cytosol] → ADP [cytosol] + Cob(II)alamin [cytosol] + H+ [cytosol] + phosphate [cytosol]

101. cadmium transport out via ABC system, periplasmatic
   ATP [cytosol] + Cadmium [cytosol] + H2O [cytosol] → ADP [cytosol] + Cadmium [periplasm] + H+ [cytosol] + phosphate [cytosol]

102. Cadmium diffusion extracellular to periplasm
   Cadmium [extracellular space] ⇌ Cadmium [periplasm]

103. L-cysteinylglycine diffusion extracellular to periplasm
   L-cysteinylglycine [extracellular space] ⇌ L-cysteinylglycine [periplasm]

104. L-cysteinylglycine transport via ABC system, periplasmatic
   ATP [cytosol] + L-cysteinylglycine [periplasm] + H2O [cytosol] → ADP [cytosol] + L-cysteinylglycine [cytosol] + H+ [cytosol] + phosphate [cytosol]

105. Chloramphenicol diffusion extracellular to periplasm
   Chloramphenicol [extracellular space] ⇌ Chloramphenicol [periplasm]

106. Cholate diffusion extracellular to periplasm
   Cholate [extracellular space] ⇌ Cholate [periplasm]

107. Citrate diffusion extracellular to periplasm
   Citrate [extracellular space] ⇌ Citrate [periplasm]

108. citrate transport in via proton symport, periplasmatic
   Citrate [periplasm] + H+ [periplasm] → Citrate [cytosol] + H+ [cytosol]

109. Citrate transport via succinate antiport, periplasmatic
   Citrate [periplasm] + Succinate [cytosol] ⇌ Citrate [cytosol] + Succinate [periplasm]

110. Succintate transport via proton symport (3 H), periplasmatic
   3 H+ [periplasm] + Succinate [periplasm] → 3 H+ [cytosol] + Succinate [cytosol]

111. succinate transport via proton symport, periplasmatic
   H+ [periplasm] + Succinate [periplasm] ⇌ H+ [cytosol] + Succinate [cytosol]

112. Succinate diffusion extracellular to periplasm
   Succinate [extracellular space] ⇌ Succinate [periplasm]

113. Chloride diffusion extracellular to periplasm
   Chloride [extracellular space] ⇌ Chloride [periplasm]

114. Major Facilitator(MFS) TCDB:2.A.1.14.6, periplasmatic
   Chloride [periplasm] ⇌ Chloride [cytosol]

115. carbon dioxide diffusion extracellular to periplasm
   CO2 [extracellular space] ⇌ CO2 [periplasm]

116. CO2 Transporter via Diffusion, periplasmatic
   CO2 [periplasm] ⇌ CO2 [cytosol]

117. Co2+ diffusion extracellular to periplasm
   Co2+ [extracellular space] ⇌ Co2+ [periplasm]

118. cobalt transport in/out via permease (no H+), periplasmatic
   Co2+ [cytosol] ⇌ Co2+ [periplasm]

119. L-Carnitine diffusion extracellular to periplasm
   L-Carnitine [extracellular space] ⇌ L-Carnitine [periplasm]

120. Carnitine/butyrobetaine antiporter, periplasmatic
   L-Carnitine [periplasm] + gamma-butyrobetaine [cytosol] ⇌ L-Carnitine [cytosol] + gamma-butyrobetaine [periplasm]

121. gamma-butyrobetaine diffusion extracellular to periplasm
   gamma-butyrobetaine [extracellular space] ⇌ gamma-butyrobetaine [periplasm]

122. cytosine diffusion extracellular to periplasm
   cytosine [extracellular space] ⇌ cytosine [periplasm]

123. cytosine transport in via proton symport, periplasmatic
   cytosine [periplasm] + H+ [periplasm] → cytosine [cytosol] + H+ [cytosol]

124. crotonobetaine diffusion extracellular to periplasm
   crotonobetaine [extracellular space] ⇌ crotonobetaine [periplasm]

125. Crotonobetaine transport, periplasmatic
   crotonobetaine [cytosol] → crotonobetaine [periplasm]

126. Cu2+ diffusion extracellular to periplasm
   Cu2+ [extracellular space] ⇌ Cu2+ [periplasm]

127. Copper transport via ABC system, periplasmatic
   ATP [cytosol] + Cu2+ [periplasm] + H2O [cytosol] → ADP [cytosol] + Cu2+ [cytosol] + H+ [cytosol] + phosphate [cytosol]

128. Copper export via ATPase, periplasmatic
   ATP [cytosol] + Cu2+ [cytosol] + H2O [cytosol] → ADP [cytosol] + Cu2+ [periplasm] + H+ [cytosol] + phosphate [cytosol]

129. L-cysteine diffusion extracellular to periplasm
   L-cysteine [extracellular space] ⇌ L-cysteine [periplasm]

130. L-cysteine reversible transport via proton symport, periplasmatic
   L-cysteine [periplasm] + H+ [periplasm] ⇌ L-cysteine [cytosol] + H+ [cytosol]

131. Cytidine diffusion extracellular to periplasm
   Cytidine [extracellular space] ⇌ Cytidine [periplasm]

132. Cytidine Transport in via Proton Symport, Reversible, periplasmatic
   Cytidine [periplasm] + H+ [periplasm] ⇌ Cytidine [cytosol] + H+ [cytosol]

133. Clonazepam diffusion extracellular to periplasm
   Clonazepam [extracellular space] ⇌ Clonazepam [periplasm]

134. 2-deoxyadenosine diffusion extracellular to periplasm
   2-deoxyadenosine [extracellular space] ⇌ 2-deoxyadenosine [periplasm]

135. deoxyadenosine transport in via proton symport reversible, periplasmatic
   2-deoxyadenosine [periplasm] + H+ [periplasm] ⇌ 2-deoxyadenosine [cytosol] + H+ [cytosol]

136. deoxycholic acid diffusion extracellular to periplasm
   deoxycholic acid [extracellular space] ⇌ deoxycholic acid [periplasm]

137. Deoxycytidine diffusion extracellular to periplasm
   Deoxycytidine [extracellular space] ⇌ Deoxycytidine [periplasm]

138. deoxycytidine transport in via proton symport reversible, periplasmatic
   Deoxycytidine [periplasm] + H+ [periplasm] ⇌ Deoxycytidine [cytosol] + H+ [cytosol]

139. Gemcitabine diffusion extracellular to periplasm
   Gemcitabine [extracellular space] ⇌ Gemcitabine [periplasm]

140. Cytidine Deaminase (Gemcitabine), periplasmatic
   Gemcitabine + H2O + H+ → 2,2-Difluorodeoxyuridine + Ammonium  (periplasm)

141. 2,2-Difluorodeoxyuridine diffusion extracellular to periplasm
   2,2-Difluorodeoxyuridine [extracellular space] ⇌ 2,2-Difluorodeoxyuridine [periplasm]

142. glycochenodeoxycholate diffusion extracellular to periplasm
   glycochenodeoxycholate [extracellular space] ⇌ glycochenodeoxycholate [periplasm]

143. Deoxyguanosine diffusion extracellular to periplasm
   Deoxyguanosine [extracellular space] ⇌ Deoxyguanosine [periplasm]

144. deoxyguanosine transport in via proton symport, periplasmatic
   Deoxyguanosine [periplasm] + H+ [periplasm] → Deoxyguanosine [cytosol] + H+ [cytosol]

145. 5,6-Dihydro-5-fluorouracil diffusion extracellular to periplasm
   5,6-Dihydro-5-fluorouracil [extracellular space] ⇌ 5,6-Dihydro-5-fluorouracil [periplasm]

146. 5,6-Dihydro 5-Fluoro Uracil Transport via Faciliated Diffusion, periplasmatic
   5,6-Dihydro-5-fluorouracil [periplasm] ⇌ 5,6-Dihydro-5-fluorouracil [cytosol]

147. Deoxyinosine diffusion extracellular to periplasm
   Deoxyinosine [extracellular space] ⇌ Deoxyinosine [periplasm]

148. deoxyinosine transport in via proton symport, periplasmatic
   Deoxyinosine [periplasm] + H+ [periplasm] → Deoxyinosine [cytosol] + H+ [cytosol]

149. Dimethyl sulfoxide diffusion extracellular to periplasm
   Dimethyl sulfoxide [extracellular space] ⇌ Dimethyl sulfoxide [periplasm]

150. Dimethyl sulfide diffusion extracellular to periplasm
   Dimethyl sulfide [extracellular space] ⇌ Dimethyl sulfide [periplasm]

151. 2-deoxy-D-ribose diffusion extracellular to periplasm
   2-deoxy-D-ribose [extracellular space] ⇌ 2-deoxy-D-ribose [periplasm]

152. Deoxyribose transport via ABC system, periplasmatic
   ATP [cytosol] + 2-deoxy-D-ribose [periplasm] + H2O [cytosol] → ADP [cytosol] + 2-deoxy-D-ribose [cytosol] + H+ [cytosol] + phosphate [cytosol]

153. Deoxyuridine diffusion extracellular to periplasm
   Deoxyuridine [extracellular space] ⇌ Deoxyuridine [periplasm]

154. deoxyuridine transport in via proton symport, periplasmatic
   Deoxyuridine [periplasm] + H+ [periplasm] → Deoxyuridine [cytosol] + H+ [cytosol]

155. etha[c] diffusion extracellular to periplasm
   Ethanolamine [extracellular space] ⇌ Ethanolamine [periplasm]

156. Ethanolamine transport in via proton symport, periplasmatic
   Ethanolamine [periplasm] + H+ [periplasm] → Ethanolamine [cytosol] + H+ [cytosol]

157. ethanol diffusion extracellular to periplasm
   Ethanol [extracellular space] ⇌ Ethanol [periplasm]

158. ethanol reversible transport via proton symport, periplasmatic
   Ethanol [periplasm] + H+ [periplasm] ⇌ Ethanol [cytosol] + H+ [cytosol]

159. 5-Fluorocytosine diffusion extracellular to periplasm
   5-Fluorocytosine [extracellular space] ⇌ 5-Fluorocytosine [periplasm]

160. 5-fluorocytosine transport via Faciliated Diffusion, periplasmatic
   5-Fluorocytosine [periplasm] ⇌ 5-Fluorocytosine [cytosol]

161. Fe2+ diffusion extracellular to periplasm
   Fe2+ [extracellular space] ⇌ Fe2+ [periplasm]

162. iron (II) transport via ABC system, periplasmatic
   ATP [cytosol] + Fe2+ [periplasm] + H2O [cytosol] → ADP [cytosol] + Fe2+ [cytosol] + H+ [cytosol] + phosphate [cytosol]

163. Fe3+ diffusion extracellular to periplasm
   Fe3+ [extracellular space] ⇌ Fe3+ [periplasm]

164. iron (III) transport via ABC system, periplasmatic, EC 3.6.3.30
   ATP [cytosol] + Fe3+ [periplasm] + H2O [cytosol] → ADP [cytosol] + Fe3+ [cytosol] + H+ [cytosol] + phosphate [cytosol]

165. Ferrichrome diffusion extracellular to periplasm
   Ferrichrome [extracellular space] ⇌ Ferrichrome [periplasm]

166. Ferrichrome transport via ABC module, periplasmatic, EC 3.6.3.34
   ATP [cytosol] + Ferrichrome [periplasm] + H2O [cytosol] → ADP [cytosol] + Ferrichrome [cytosol] + H+ [cytosol] + phosphate [cytosol]

167. Formate diffusion extracellular to periplasm
   Formate [extracellular space] ⇌ Formate [periplasm]

168. formate transport in via proton symport, periplasmatic
   Formate [periplasm] + H+ [periplasm] ⇌ Formate [cytosol] + H+ [cytosol]

169. D-Fructose diffusion extracellular to periplasm
   D-Fructose [extracellular space] ⇌ D-Fructose [periplasm]

170. D-fructose transport via PEP:Pyr PTS, periplasmatic
   D-Fructose [periplasm] + Phosphoenolpyruvate [cytosol] → D-Fructose 1-phosphate [cytosol] + Pyruvate [cytosol]

171. L-Fucose 1-phosphate diffusion extracellular to periplasm
   L-Fucose 1-phosphate [extracellular space] ⇌ L-Fucose 1-phosphate [periplasm]

172. Fucose 1-phosphate transport via phosphate antiport, periplasmatic
   L-Fucose 1-phosphate [periplasm] + 2 phosphate [cytosol] ⇌ L-Fucose 1-phosphate [cytosol] + 2 phosphate [periplasm]

173. L-fucose diffusion extracellular to periplasm
   L-fucose [extracellular space] ⇌ L-fucose [periplasm]

174. L-fucose transport via proton symport (2 per proton), periplasmatic
   2 L-fucose [periplasm] + H+ [periplasm] ⇌ 2 L-fucose [cytosol] + H+ [cytosol]

175. Fumarate diffusion extracellular to periplasm
   Fumarate [extracellular space] ⇌ Fumarate [periplasm]

176. fumarate reversible transport via symport, periplasmatic
   Fumarate [periplasm] + H+ [periplasm] ⇌ Fumarate [cytosol] + H+ [cytosol]

177. D-Glucose 6-phosphate diffusion extracellular to periplasm
   D-Glucose 6-phosphate [extracellular space] ⇌ D-Glucose 6-phosphate [periplasm]

178. Glucose-6-phosphate transport via phosphate antiport, periplasmatic
   D-Glucose 6-phosphate [periplasm] + 2 phosphate [cytosol] → D-Glucose 6-phosphate [cytosol] + 2 phosphate [periplasm]

179. D-Galactonate diffusion extracellular to periplasm
   D-Galactonate [extracellular space] ⇌ D-Galactonate [periplasm]

180. D-galactonate transport via proton symport, reversible, periplasmatic
   D-Galactonate [periplasm] + H+ [periplasm] ⇌ D-Galactonate [cytosol] + H+ [cytosol]

181. galactitol diffusion extracellular to periplasm
   galactitol [extracellular space] ⇌ galactitol [periplasm]

182. Galactitol transport via PEP:Pyr PTS, periplasmatic
   galactitol [periplasm] + Phosphoenolpyruvate [cytosol] → Galactitol 1-phosphate [cytosol] + Pyruvate [cytosol]

183. galacturonate transport in via proton symport, periplasmatic
   D-Galacturonate [cytosol] + H+ [cytosol] ⇌ D-Galacturonate [periplasm] + H+ [periplasm]

184. D-Galacturonate diffusion extracellular to periplasm
   D-Galacturonate [extracellular space] ⇌ D-Galacturonate [periplasm]

185. D-Galactose diffusion extracellular to periplasm
   D-Galactose [extracellular space] ⇌ D-Galactose [periplasm]

186. D-galactose transport via ABC system, periplasmatic, EC 3.6.3.17
   ATP [cytosol] + D-Galactose [periplasm] + H2O [cytosol] → ADP [cytosol] + D-Galactose [cytosol] + H+ [cytosol] + phosphate [cytosol]

187. D-Galactose Transport via Proton Symport, periplasmatic
   D-Galactose [periplasm] + 2 H+ [periplasm] ⇌ D-Galactose [cytosol] + 2 H+ [cytosol]

188. D-Glucosamine diffusion extracellular to periplasm
   D-Glucosamine [extracellular space] ⇌ D-Glucosamine [periplasm]

189. D-glucosamine transport via PEP:Pyr PTS, periplasmatic
   D-Glucosamine [periplasm] + Phosphoenolpyruvate [cytosol] → D-Glucosamine 6-phosphate [cytosol] + Pyruvate [cytosol]

190. glucosamine transport (proton symport), periplasmatic
   D-Glucosamine [periplasm] + H+ [periplasm] ⇌ D-Glucosamine [cytosol] + H+ [cytosol]

191. gamma-butyrobetaine transport, periplasmatic
   gamma-butyrobetaine [cytosol] → gamma-butyrobetaine [periplasm]

192. glycolaldehyde diffusion extracellular to periplasm
   glycolaldehyde [extracellular space] ⇌ glycolaldehyde [periplasm]

193. Glycoaldehydye reversible transport, periplasmatic
   glycolaldehyde [periplasm] ⇌ glycolaldehyde [cytosol]

194. Glycocholate diffusion extracellular to periplasm
   glycocholate [extracellular space] ⇌ glycocholate [periplasm]

195. D-gluconate diffusion extracellular to periplasm
   D-gluconate [extracellular space] ⇌ D-gluconate [periplasm]

196. D-gluconate transport via proton symport, reversible, periplasmatic
   D-gluconate [periplasm] + H+ [periplasm] ⇌ D-gluconate [cytosol] + H+ [cytosol]

197. D-glucuronate diffusion extracellular to periplasm
   D-glucuronate [extracellular space] ⇌ D-glucuronate [periplasm]

198. glucuronate transport in via proton symport, periplasmatic
   D-glucuronate [periplasm] + H+ [periplasm] ⇌ D-glucuronate [cytosol] + H+ [cytosol]

199. D-glucose diffusion extracellular to periplasm
   D-glucose [extracellular space] ⇌ D-glucose [periplasm]

200. D-glucose transport via ABC system, periplasmatic, EC 3.6.3.17
   ATP [cytosol] + D-glucose [periplasm] + H2O [cytosol] → ADP [cytosol] + D-glucose [cytosol] + H+ [cytosol] + phosphate [cytosol]

201. D-glucose transport via PEP:Pyr PTS, periplasmatic
   D-glucose [periplasm] + Phosphoenolpyruvate [cytosol] → D-Glucose 6-phosphate [cytosol] + Pyruvate [cytosol]

202. D-glucose transport in via proton symport, periplasmatic
   D-glucose [periplasm] + H+ [periplasm] → D-glucose [cytosol] + H+ [cytosol]

203. L-glutamine diffusion extracellular to periplasm
   L-glutamine [extracellular space] ⇌ L-glutamine [periplasm]

204. L-glutamine transport via ABC system, periplasmatic, EC 3.6.3.21
   ATP [cytosol] + L-glutamine [periplasm] + H2O [cytosol] → ADP [cytosol] + L-glutamine [cytosol] + H+ [cytosol] + phosphate [cytosol]

205. L-glutamate diffusion extracellular to periplasm
   L-glutamate [extracellular space] ⇌ L-glutamate [periplasm]

206. L-glutamate transport via ABC system, periplasmatic, EC 3.6.3.21
   ATP [cytosol] + L-glutamate [periplasm] + H2O [cytosol] → ADP [cytosol] + L-glutamate [cytosol] + H+ [cytosol] + phosphate [cytosol]

207. L-glutamate transport via proton symport, reversible, periplasmatic
   L-glutamate [periplasm] + H+ [periplasm] ⇌ L-glutamate [cytosol] + H+ [cytosol]

208. Major Facilitator (Mfs) Tcdb:2.A.18.6.3, periplasmatic
   L-glutamate [periplasm] + Sodium [periplasm] → L-glutamate [cytosol] + Sodium [cytosol]

209. Glycyl-L-asparagine diffusion extracellular to periplasm
   Glycyl-L-asparagine [extracellular space] ⇌ Glycyl-L-asparagine [periplasm]

210. Glycyl-L-asparagine transport via ABC system, periplasmatic
   ATP [cytosol] + Glycyl-L-asparagine [periplasm] + H2O [cytosol] → ADP [cytosol] + Glycyl-L-asparagine [cytosol] + H+ [cytosol] + phosphate [cytosol]

211. Glycyl-L-aspartate diffusion extracellular to periplasm
   Glycyl-L-aspartate [extracellular space] ⇌ Glycyl-L-aspartate [periplasm]

212. Glycyl-L-aspartate transport via ABC system, periplasmatic
   ATP [cytosol] + Glycyl-L-aspartate [periplasm] + H2O [cytosol] → ADP [cytosol] + Glycyl-L-aspartate [cytosol] + H+ [cytosol] + phosphate [cytosol]

213. glycine betaine diffusion extracellular to periplasm
   glycine betaine [extracellular space] ⇌ glycine betaine [periplasm]

214. Glycine betaine transport via ABC system, periplasmatic
   ATP [cytosol] + glycine betaine [periplasm] + H2O [cytosol] → ADP [cytosol] + glycine betaine [cytosol] + H+ [cytosol] + phosphate [cytosol]

Subsystem: Transport, periplasmatic